ECslm656_new (zhangrizhao/-17849921-), a genome-scale metabolic model of an organism or community that the file does not name: subsystems with one or two reactions
The model file names no subsystems; reactions are grouped by the subsystem or pathway that their identifiers have in BiGG, VMH, KEGG or MetaCyc, so a group may be only a fragment of its pathway.

1. 3-oxoadipyl-CoA thiolase, EC 2.3.1.16, 2.3.1.174
   NAD+ + 3-Oxoadipyl-CoA -> Oxalyl-CoA + (S)-Methylmalonyl-CoA  (cytosol)
Subsystem: Benzoate degradation

1. Aminoacetone:oxygen oxidoreductase(deaminating)(flavin-containing), EC 1.4.3.21, 1.4.3.4, 1.4.3.6
   Aminoacetone [cytosol] -> D-Glycerate 2-phosphate [cytosol] + Nitrite [extracellular space]
Subsystem: Methylglyoxal Metabolism

1. Acetaldehyde dehydrogenase (acetylating), EC 1.2.1.10
   Acetyl phosphate + NAD+ <-> Oxalyl-CoA  (cytosol)
2. Pyruvate formate lyase, EC 2.3.1.54
   NAD+ [cytosol] + D-Glycerate 2-phosphate [cytosol] -> Oxalyl-CoA [cytosol] + CO2 [extracellular space]
Subsystem: Pyruvate metabolism

1. Trans-aconitate methyltransferase, EC 2.1.1.144
   Citrate [extracellular space] + S-Adenosyl-L-methionine [cytosol] -> E-3-carboxy-2-pentenedioate 6-methyl ester [cytosol] + S-Adenosyl-L-homocysteine [cytosol]
Subsystem: Alternate Carbon

1. Dehydroglycine Hydratase
   Dehydroglycine [cytosol] -> 2-Phosphoglycolate [cytosol] + Nitrite [extracellular space]
2. Glyoxalate carboligase, EC 4.1.1.47
   2 2-Phosphoglycolate [cytosol] -> D-Glycerate 2-phosphate [cytosol] + CO2 [extracellular space]
Subsystem: Glyoxylate Metabolism

1. Fructose-bisphosphate aldolase, EC 4.1.2.13
   D-Fructose 1-phosphate <-> 2 D-Glycerate 2-phosphate  (cytosol)
Subsystem: Glycolysis / Gluconeogenesis

1. Glycine Cleavage System, EC 1.4.4.2, 1.8.1.4, 2.1.2.10
   Glycine [extracellular space] + 5,6,7,8-Tetrahydrofolate [cytosol] -> CO2 [extracellular space] + 10-Formyltetrahydrofolate [cytosol] + Nitrite [extracellular space]
Subsystem: Folate Metabolism

1. Isocitrate lyase, EC 4.1.3.1
   Citrate [extracellular space] -> 2-Phosphoglycolate [cytosol] + Fumarate [periplasm]
2. Malate synthase, EC 2.3.3.9
   Oxalyl-CoA [cytosol] + 2-Phosphoglycolate [cytosol] -> NAD+ [cytosol] + Fumarate [periplasm]
Subsystem: Anaplerotic Reactions

1. NMN transport via NMN glycohydrolase (periplasm), EC 3.2.2.14
   NMN [extracellular space] -> Nicotinamide [cytosol] + D-Ribose [cytosol]
Subsystem: Transport, Inner Membrane

1. Uricase, EC 1.7.3.3
   Xanthine [cytosol] -> Allantoin [extracellular space] + CO2 [extracellular space]
Subsystem: Nucleotides and nucleic acids